One subsystem of KBase model GCF_000011365.1, a genome-scale metabolic model of Bradyrhizobium diazoefficiens USDA 110: 50 reactions and 87 genes.
The model file names no subsystems; reactions are grouped by the subsystem or pathway that their identifiers have in BiGG, VMH, KEGG or MetaCyc, so a group may be only a fragment of its pathway.

1. guanosine-3',5'-bis(diphosphate) 3'-diphosphohydrolase, EC 3.1.7.2
   H2O + Guanosine 3',5'-bis(diphosphate) → PPi + GDP  (cytosol)
   Genes: bll5065
   KEGG R00336

2. ATP:AMP phosphotransferase, EC 2.7.4.3
   ATP + AMP + H+ ⇌ 2 ADP  (cytosol)
   Genes: bll5379
   KEGG R00127

3. (S)(+)-Allantoin racemase, EC 5.1.99.3
   Allantoin ⇌ (R)-Allantoin  (cytosol)
   Genes: blr5577
   KEGG R03925

4. AMP phosphoribohydrolase, EC 3.2.2.4
   H2O + AMP ⇌ ribose-5-phosphate + Adenine  (cytosol)
   Genes: bll7912
   KEGG R00182

5. Adenine aminohydrolase, EC 3.5.4.2
   H2O + H+ + Adenine → NH3 + HYXN  (cytosol)
   Genes: blr3165 and bll6142
   KEGG R01244

6. hypoxanthine:NAD+ oxidoreductase, EC 1.17.1.4
   H2O + NAD + HYXN ⇌ NADH + H+ + XAN  (cytosol)
   Genes: (blr2218 and blr5210) or blr6161 or blr6160 or blr6161
   KEGG R01768

7. xanthine:NAD+ oxidoreductase, EC 1.1.1.204, 1.17.1.4
   H2O + NAD + XAN → NADH + H+ + Urate  (cytosol)
   Genes: (blr2218 and blr5210) or (blr6161 and blr6160)
   KEGG R02103

8. Xanthosine ribohydrolase, EC 3.2.2.1, 3.2.2.8
   H2O + Xanthosine ⇌ D-Ribose + XAN  (cytosol)
   Genes: blr4705
   KEGG R02143

9. Adenosine ribohydrolase, EC 3.2.2.1, 3.2.2.7, 3.2.2.8
   H2O + Adenosine ⇌ D-Ribose + Adenine  (cytosol)
   Genes: blr4705
   KEGG R01245

10. Inosine ribohydrolase, EC 3.2.2.1, 3.2.2.2, 3.2.2.8
   H2O + Inosine ⇌ D-Ribose + HYXN  (cytosol)
   Genes: blr4705
   KEGG R01770

11. Guanosine ribohydrolase, EC 3.2.2.1, 3.2.2.8
   H2O + Guanosine ⇌ D-Ribose + Guanine  (cytosol)
   Genes: blr4705
   KEGG R01677

12. GMP:diphosphate 5-phospho-alpha-D-ribosyltransferase, EC 2.4.2.22, 2.4.2.7, 2.4.2.8
   PRPP + Guanine → PPi + H+ + GMP  (cytosol)
   Genes: bll5610
   KEGG R01229

13. Guanosine 5'-monophosphate phosphohydrolase, EC 3.1.3.5
   H2O + GMP → Phosphate + Guanosine  (cytosol)
   Genes: bll2654
   KEGG R01227

14. ATP:GMP phosphotransferase, EC 2.7.4.8
   ATP + H+ + GMP ⇌ ADP + GDP  (cytosol)
   Genes: blr1228 and blr4088
   KEGG R00332

15. Guanine aminohydrolase, EC 3.5.4.3
   H2O + H+ + Guanine → NH3 + XAN  (cytosol)
   Genes: bll6159 and blr3880
   KEGG R01676

16. XMP:pyrophosphate phosphoribosyltransferase, EC 2.4.2.22, 2.4.2.8
   PRPP + XAN → PPi + H+ + XMP  (cytosol)
   Genes: bll5610
   KEGG R02142

17. Xanthosine 5'-phosphate phosphohydrolase, EC 3.1.3.5
   H2O + XMP → Phosphate + Xanthosine  (cytosol)
   Genes: bll2654
   KEGG R02719

18. IMP:NAD+ oxidoreductase, EC 1.1.1.205
   H2O + NAD + IMP ⇌ NADH + H+ + XMP  (cytosol)
   Genes: blr3972
   KEGG R01130

19. Xanthosine-5'-phosphate:L-glutamine amido-ligase (AMP-forming), EC 6.3.5.2
   H2O + ATP + L-Glutamine + XMP → PPi + AMP + L-Glutamate + 3 H+ + GMP  (cytosol)
   KEGG R01231

20. AMP:diphosphate phospho-D-ribosyltransferase, EC 2.4.2.7, 2.4.2.8
   PRPP + Adenine → PPi + AMP + H+  (cytosol)
   Genes: blr2490
   KEGG R00190

21. 1-(5-Phospho-D-ribosyl)-5-amino-4-imidazolecarboxylate carboxy-lyase, EC 4.1.1.21
   H+ + 5'-Phosphoribosyl-4-carboxy-5-aminoimidazole → CO2 + AIR  (cytosol)
   Genes: (blr7115 and blr7114) or blr7115 or blr7114
   KEGG R04209

22. 2-(Formamido)-N1-(5-phosphoribosyl)acetamidine cyclo-ligase (ADP-forming), EC 6.3.3.1
   ATP + 5'-Phosphoribosylformylglycinamidine ⇌ ADP + Phosphate + H+ + AIR  (cytosol)
   Genes: blr4125
   KEGG R04208

23. 2'-Deoxyguanosine 5'-monophosphate phosphohydrolase, EC 3.1.3.5
   H2O + dGMP → Phosphate + Deoxyguanosine  (cytosol)
   Genes: bll2654
   KEGG R01968

24. rxn04457
   5-Hydroxy-2-oxo-4-ureido-2,5-dihydro-1H-imidazole-5-carboxylate → CO2 + (R)-Allantoin  (cytosol)
   KEGG R06605

25. 5-phosphoribosylamine:diphosphate phospho-alpha-D-ribosyltransferase (glutamate-amidating), EC 2.4.2.14
   H2O + L-Glutamine + PRPP → PPi + L-Glutamate + H+ + 5-Phosphoribosylamine  (cytosol)
   Genes: bll4060
   KEGG R01072

26. 5-Phospho-D-ribosylamine:glycine ligase (ADP-forming), EC 6.3.4.13
   ATP + Glycine + 5-Phosphoribosylamine → ADP + Phosphate + H+ + GAR  (cytosol)
   Genes: bll7498
   KEGG R04144

27. 10-Formyltetrahydrofolate:5'-phosphoribosylglycinamide formyltransferase, EC 2.1.2.2
   10-Formyltetrahydrofolate + GAR ⇌ H+ + Tetrahydrofolate + N-Formyl-GAR  (cytosol)
   Genes: blr4126
   KEGG R04325

28. 10-Formyltetrahydrofolate:5'-phosphoribosyl-5-amino-4-imidazolecarboxamide formyltransferase, EC 2.1.2.3
   10-Formyltetrahydrofolate + AICAR ⇌ Tetrahydrofolate + FAICAR  (cytosol)
   Genes: blr0581
   KEGG R04560

29. IMP 1,2-hydrolase (decyclizing), EC 2.1.2.3, 3.5.4.10
   H2O + IMP ⇌ FAICAR  (cytosol)
   Genes: blr0581
   KEGG R01127

30. 5'-Phosphoribosylformylglycinamide:L-glutamine amido-ligase (ADP-forming), EC 6.3.5.3
   H2O + ATP + L-Glutamine + N-Formyl-GAR → ADP + Phosphate + L-Glutamate + H+ + 5'-Phosphoribosylformylglycinamidine  (cytosol)
   Genes: bsl5728 and bll5719 and bll5723
   KEGG R04463

31. ATP:GDP phosphotransferase, EC 2.7.4.6
   ATP + GDP ⇌ ADP + GTP  (cytosol)
   Genes: blr4119
   KEGG R00330

32. Adenosine 5'-monophosphate phosphohydrolase, EC 3.1.3.5
   H2O + AMP → Phosphate + Adenosine  (cytosol)
   Genes: bll2654
   KEGG R00183

33. IMP:L-aspartate ligase (GDP-forming), EC 6.3.4.4
   GTP + L-Aspartate + IMP → Phosphate + GDP + 2 H+ + Adenylosuccinate  (cytosol)
   Genes: bll7052
   KEGG R01135

34. N6-(1,2-dicarboxyethyl)AMP AMP-lyase (fumarate-forming), EC 4.3.2.2
   Adenylosuccinate ⇌ AMP + Fumarate  (cytosol)
   Genes: blr5690
   KEGG R01083

35. 1-(5'-Phosphoribosyl)-5-amino-4-(N-succinocarboxamide)-imidazole AMP-lyase, EC 4.3.2.2
   SAICAR ⇌ H+ + Fumarate + AICAR  (cytosol)
   Genes: blr5690
   KEGG R04559

36. Inosine 5'-monophosphate phosphohydrolase, EC 3.1.3.5, 3.1.3.99
   H2O + IMP → Phosphate + Inosine  (cytosol)
   Genes: bll2654
   KEGG R01126

37. ATP:(d)GMP phosphotransferase, EC 2.7.4.12, 2.7.4.8
   ATP + H+ + dGMP ⇌ ADP + dGDP  (cytosol)
   Genes: blr1228 and blr4088
   KEGG R02090

38. ATP:dGDP phosphotransferase, EC 2.7.4.6
   ATP + dGDP ⇌ ADP + dGTP  (cytosol)
   Genes: blr4119
   KEGG R01857

39. 1-(5-Phosphoribosyl)-5-amino-4-carboxyimidazole:L-aspartate ligase (ADP-forming), EC 6.3.2.6
   ATP + L-Aspartate + 5'-Phosphoribosyl-4-carboxy-5-aminoimidazole → ADP + Phosphate + H+ + SAICAR  (cytosol)
   Genes: bll5729 and bll0812
   KEGG R04591

40. ATP:IDP phosphotransferase, EC 2.7.4.6
   ATP + IDP ⇌ ADP + ITP  (cytosol)
   Genes: blr4119
   KEGG R00722

41. 2'-Deoxyadenosine 5'-diphosphate:oxidized-thioredoxin 2'-oxidoreductase, EC 1.17.4.1
   ADP + trdrd → H2O + dADP + trdox  (cytosol)
   Genes: bll0006 or bll0007
   KEGG R02017

42. ATP:dAMP phosphotransferase, EC 2.7.4.11, 2.7.4.3
   ATP + H+ + dAMP ⇌ ADP + dADP  (cytosol)
   Genes: bll5379
   KEGG R01547

43. ATP:dADP phosphotransferase, EC 2.7.4.6
   ATP + dADP ⇌ ADP + dATP  (cytosol)
   Genes: blr4119
   KEGG R01137

44. ATP:sulfate adenylyltransferase, EC 2.7.7.4
   ATP + Sulfate ⇌ PPi + APS  (cytosol)
   Genes: bll1476 or bll1475
   KEGG R00529

45. ATP:adenylylsulfate 3'-phosphotransferase, EC 2.7.1.25
   ATP + APS ⇌ ADP + 3-phosphoadenylylsulfate + H+  (cytosol)
   Genes: bll1475
   KEGG R00509

46. ATP:GTP 3'-diphosphotransferase, EC 2.7.6.5
   ATP + GTP ⇌ AMP + 2 H+ + Guanosine 5'-triphosphate,3'-diphosphate  (cytosol)
   Genes: bll5065
   KEGG R00429

47. ATP diphosphate-lyase (cyclizing; 3',5'-cyclic-AMP-forming), EC 4.6.1.1
   ATP → PPi + H+ + cAMP  (cytosol)
   Genes: (blr2632 and blr1670 and bll5958 and bll0438 and bll2338 and bll6746 and blr2238 and bll8011 and bll0570 and bll5043 and bll7687 and blr4264 and blr7791 and bll7664 and blr2267 and bll6707 and bll2853 and bll7923 and bll4769 and bll5046 and blr2264 and blr6539 and bll7692 and bll1217 and bll7697 and bll0556 and blr2864 and blr6072 and blr6986 and bll7877 and bll7624 and bsl7691 and blr7717 and blr5637 and blr7716 and blr6052 and blr7737 and blr7256 and blr7943 and blr0359 and bll2843 and bll6543 and bll5647) or (blr2632 and bll5958 and blr1670 and bll0438 and bll6746 and bll2338 and blr2238 and bll8011 and bll0570 and bll7687 and bll5043 and blr4264 and blr7791 and bll7664 and blr2267 and bll6707 and bll2853 and bll7923 and bll4769 and bll5046 and blr2264 and blr6539 and bll7697 and bll7692 and bll1217 and bll5647 and bll0556 and blr2864 and blr6072 and blr6986 and bll7624 and bll7877 and bsl7691 and blr5637 and blr7716 and blr6052 and blr7737 and blr7256 and blr7943 and blr0359 and bll2843 and bll6543 and blr7717)
   KEGG R00089

48. Urea amidohydrolase, EC 3.5.1.5
   H2O + 2 H+ + Urea → CO2 + 2 NH3  (cytosol)
   Genes: (blr1455 and blr1457 and blr1454) or (blr1459 and blr1460 and blr1453)
   KEGG R00131

49. 2'-Deoxyadenosine 5'-monophosphate phosphohydrolase, EC 3.1.3.5
   H2O + dAMP → Phosphate + Deoxyadenosine  (cytosol)
   Genes: bll2654
   KEGG R02088

50. 2'-Deoxyguanosine 5'-diphosphate:oxidized-thioredoxin 2'-oxidoreductase, EC 1.17.4.1
   GDP + trdrd → H2O + dGDP + trdox  (cytosol)
   Genes: bll0006 or bll0007
   KEGG R02019

Genes: blr5690, blr2218, blr5210, blr6161, blr6160, bll1475, bll5065, bll5379, blr5577, blr3165, bll6142, bll2654, bll7912, blr7115, blr7114, blr4705, blr2490, bll4060, blr4119, bll7052, blr1228, blr4088, bll5610, bll5729, bll0812, blr0581, bll7498, bll0006, bll0007, bll1476, blr2632, blr1670, bll5958, bll0438, bll2338, bll6746, blr2238, bll8011, bll0570, bll5043, bll7687, blr4264, blr7791, bll7664, blr2267, bll6707, bll2853, bll7923, bll4769, bll5046, blr2264, blr6539, bll7692, bll1217, bll7697, bll0556, blr2864, blr6072, blr6986, bll7877, bll7624, bsl7691, blr7717, blr5637, blr7716, blr6052, blr7737, blr7256, blr7943, blr0359, bll2843, bll6543, bll5647, blr1455, blr1457, blr1454, blr1459, blr1460, blr1453, blr4125, blr3972, bsl5728, bll5719, bll5723, bll6159, blr3880, blr4126

Subsystem: Purine metabolism